Pentose phosphate pathway in Streptococcus agalactiae
Subsystem of 1311.983 (emmamglass/PATHGENN), a genome-scale metabolic model of Streptococcus agalactiae. It holds 18 reactions and 30 genes.
The model file names no subsystems; reactions are grouped by the subsystem or pathway that their identifiers have in BiGG, VMH, KEGG or MetaCyc, so a group may be only a fragment of its pathway.
Identifiers like caer:CSV91_07250 are KEGG genes, often of other species, which seem to stand in for this genome's matching genes.

1. ATP:(R)-glycerate 2-phosphotransferase, EC 2.7.1.-, 2.7.1.165, 2.7.1.31
   Glycerate + ATP ⇌ 2-Phospho-D-glycerate + ADP + H+  (cytosol)
   Genes: caer:CSV91_07250 or sag:SAG0793

2. Phosphoglucomutase, EC 5.4.2.2, 5.4.2.7
   Ribose 1-phosphate ⇌ alpha-D-Ribose 5-phosphate  (cytosol)
   Genes: sagm:BSA_11390 or stur:STURON_00823 or sag:SAG1182 or sagt:GBSCOH1_1870

3. Transketolase, EC 2.2.1.1
   D-Xylulose5-phosphate + alpha-D-Ribose 5-phosphate ⇌ Glyceraldehyde3-phosphate + Sedoheptulose7-phosphate  (cytosol)
   Genes: sag:SAG0200 or sag:SAG0199 or sak:SAK_0350 or apv:Apar_0129

4. Transaldolase, EC 2.2.1.2
   Sedoheptulose7-phosphate + Glyceraldehyde3-phosphate ⇌ D-fructose-6-phosphate + D-Erythrose4-phosphate  (cytosol)
   Genes: sda:GGS_0176 or sag:SAG1809

5. D-Fructose 6-phosphate:D-glyceraldehyde-3-phosphate glycolaldehyde transferase, EC 2.2.1.1
   D-Xylulose5-phosphate + D-Erythrose4-phosphate ⇌ Glyceraldehyde3-phosphate + 6-O-phosphonato-beta-D-fructofuranose  (cytosol)
   Genes: sag:SAG0200 or sag:SAG0199 or sak:SAK_0350 or apv:Apar_0129

6. 2-Dehydro-3-Deoxy-D-Gluconate-6-Phosphate D-Glyceraldehyde-3-Phosphate-Lyase, EC 4.1.2.-, 4.1.2.14
   2-Keto-3-deoxy-6-phosphogluconate ⇌ Pyruvate + Glyceraldehyde3-phosphate  (cytosol)
   Genes: sagt:GBSCOH1_1700 or sagm:BSA_7900

7. 2-Deoxy-D-Ribose-5-Phosphate Acetaldehyde-Lyase (D-Glyceraldehyde-3-Phosphate-Forming), EC 4.1.2.4
   deoxyribose-5-phosphate ⇌ Acetaldehyde + Glyceraldehyde3-phosphate  (cytosol)
   Genes: sagt:GBSCOH1_1871

8. D-Arabino-Hex-3-Ulose-6-Phosphate Isomerase, EC 5.3.1.27
   D-arabino-6-Phospho-hex-3-ulose ⇌ 6-O-phosphonato-beta-D-fructofuranose  (cytosol)
   Genes: mst:Msp_0247

9. ATP:2-dehydro-3-deoxy-D-gluconate 6-phosphotransferase, EC 2.7.1.45
   ATP + 2-keto-3-deoxygluconate ⇌ 2-Dehydro-3-deoxy-D-galactonate 6-phosphate + ADP + H+  (cytosol)
   Genes: sak:SAK_0823 or sagi:MSA_19910

10. 2-Deoxy-D-ribose 1-phosphate 1,5-phosphomutase, EC 5.4.2.7
   deoxyribose-1-phosphate ⇌ deoxyribose-5-phosphate  (cytosol)
   Genes: sag:SAG1182 or sagt:GBSCOH1_1870

11. Deoxyribokinase, EC 2.7.1.15
   ADP + H+ + deoxyribose-5-phosphate ⇌ Thyminose + ATP  (cytosol)
   Genes: thq:T2812B_09120 or pvg:CRN77_11395 or mbj:KQ51_01759 or sag:SAG0118

12. Ribokinase, EC 2.7.1.15
   ATP + D-Ribose ⇌ ADP + H+ + ribose-5-phosphate  (cytosol)
   Genes: thq:T2812B_09120 or pvg:CRN77_11395 or mbj:KQ51_01759 or sag:SAG0118

13. 5-phosphoribose isomerase, EC 5.3.1.6
   ribose-5-phosphate ⇌ D-Ribulose5-phosphate  (cytosol)
   Genes: sde:Sde_0612 or sag:SAG1183

14. Erythrose-4-Phosphate Epimerase, EC 5.1.3.1
   D-Ribulose5-phosphate ⇌ D-Xylulose5-phosphate  (cytosol)
   Genes: sag:SAG1776

15. D-Xylulose 5-Phosphate D-Glyceraldehyde-3-Phosphate-Lyase (Adding Phosphate; Acetyl-Phosphate-Forming), EC 4.1.2.22, 4.1.2.9
   Phosphate + D-Xylulose5-phosphate → H2O + Glyceraldehyde3-phosphate + Acetylphosphate  (cytosol)
   Genes: sagt:GBSCOH1_1646

16. Phosphogluconate Dehydrogenase (Decarboxylating), EC 1.1.1.351, 1.1.1.44
   NADP + 6-Phospho-D-gluconate ⇌ NADPH + CO2 + D-Ribulose5-phosphate  (cytosol)
   Genes: snu:SPNA45_01674

17. 5-phosphoribose pyrophosphorylase, EC 2.7.6.1
   ATP + ribose-5-phosphate ⇌ AMP + H+ + PRPP  (cytosol)
   Genes: sag:SAG0018 or sag:SAG1097

18. Gluconokinase, EC 2.7.1.12
   GLCN + ATP ⇌ 6-Phospho-D-gluconate + ADP + H+  (cytosol)
   Genes: sfc:Spiaf_2196

Genes: sde:Sde_0612, sag:SAG1183, caer:CSV91_07250, sag:SAG0793, sagm:BSA_11390, stur:STURON_00823, sag:SAG1182, sagt:GBSCOH1_1870, sda:GGS_0176, sag:SAG1809, sag:SAG0018, sag:SAG1097, sak:SAK_0823, sagi:MSA_19910, sagt:GBSCOH1_1700, sagm:BSA_7900, sagt:GBSCOH1_1871, thq:T2812B_09120, pvg:CRN77_11395, mbj:KQ51_01759, sag:SAG0118, sag:SAG0200, sag:SAG0199, sak:SAK_0350, apv:Apar_0129, sfc:Spiaf_2196, sag:SAG1776, mst:Msp_0247, snu:SPNA45_01674, sagt:GBSCOH1_1646